S3_Dataset (fcentler/microbialSim): genome-scale metabolic model of an organism or community that the file does not name
File S3_Dataset.xml in the GitHub repository fcentler/microbialSim.

The model has 720 reactions, 639 metabolites and 428 genes. Metabolites by compartment: cytoplasm 581, extracellular 58.

Subsystems (reactions, genes):
- Vitamins Cofactor Biosynthesis: 103, 60
- Nucleotide Metabolism: 101, 42
- Transport: 77, 49
- Central Metabolism: 55, 53
- Lipid Cell Wall Metabolism: 54, 21
- Exchange: 41, 0
- Tyrosine Tryptophan and Phenylalanine Metabolism: 34, 27
- Other: 26, 24
- Valine Leucine and Isoleucine Metabolism: 21, 17
- Tetrahydramethanopterin Biosynthesis: 19, 2
- Coenzyme B Biosynthesis: 17, 5
- Alanine and Aspartate Metabolism: 16, 18
- GlycolysisGluconeogenesis: 14, 12
- Glutamate metabolism: 13, 11
- Methanogenesis: 13, 72
- Threonine and Lysine Metabolism: 13, 10
- Methanofuran synthesis: 13, 1
- Amino Acid Metabolism: 12, 12
- Histidine Metabolism: 12, 13
- Arginine and Proline Metabolism: 10, 4
- Cysteine Metabolism: 8, 7
- Coenzyme A Biosynthesis: 8, 4
- Methionine Metabolism: 7, 6
- Biomass: 7, 0
- Glycine and Serine Metabolism: 7, 6
- Coenzyme M Biosynthesis: 6, 4
- Glutamine Metabolism: 5, 9
- Citric Acid Cycle: 4, 6
- Proline Biosynthesis: 2, 0
- Nitrogen Metabolism: 2, 2

Biomass reaction Biomass rxn – lipid component: 0.057 2-O-(3'-hydroxy)phytanyl-3-O-phytanyl-sn-glycero-l-phosphoethanolamine + 0.214 2-O-(3'-hydroxy)phytanyl-3-O-phytanyl-sn-glycerol-1-phospho-3'-sn-glycerol + 0.287 2-O-(3'-hydroxyl)phytanyl-3-O-phytanyl-sn-glycero-1-phospho-myo-inositol + 0.244 2-O-(3'-hydroxy)phytanyl-3-O-phytanyl-sn-glycero-l-phosphoserine + 0.005 2,3-O-phytanyl-sn-glycero-1-phosphoethanolamine + 0.005 2,3-di-O-phytanyl-sn-glycerol-1-phospho-3'-sn-glycerol + 0.027 2,3-O-phytanyl-sn-glycero-1-phospho-myo-inositol + 0.011 2,3-O-phytanyl-sn-glycero-1-phosphoserine + 0.148 glucosaminyl archaetidyl-myo-inositol <=> Biomass – lipid component

Biomass reaction Biomass reaction: 47 ATP + 0.01 Biomass – carbohydrate component + 0.04 Biomass – DNA component + 47 H2O + 0.05 Biomass – lipid component + 0.63 Biomass – protein component + 0.24 Biomass – RNA component + 0.04 Biomass – trace component <=> 47 ADP + 47 H+ + 47 Phosphate